One subsystem of AGORA2 Enterococcus faecalis WH257, a genome-scale metabolic model of Enterococcus faecalis WH257, version 2.01: 64 reactions and 30 genes.

- N-Acetyl-beta-D-mannosaminyl-1,4-N-acetyl-D- glucosaminyldiphosphoundecaprenol + 45 CDPglycerol ⇌ 45 CMP + 45 proton + Prenol-45n teichoic acid in the cytosol. CDP-glycerol polyglycerophosphate glycerophosphotransferase, encoded by UCU_RS13635 and UCU_RS08045.
- 45 D-alanine + 45 ATP + Prenol-45n teichoic acid → 45 AMP + 45 Water + 45 Diphosphate + Prenol-45n teichoic acid-alanine substituted in the cytosol. D-alanine-polyphosphoribitol ligase, encoded by UCU_RS14955 and UCU_RS14960 and UCU_RS14950 and UCU_RS14965.
- Peptidoglycan polymer (n-1 subunits) + Prenol-45n teichoic acid-alanine substituted ⇌ glycerol teichoic acid (n=45), linked, D-ala substituted + Undecaprenyl phosphate in the cytosol. Teichoic acid D-alanine substituted export, encoded by (UCU_RS13605 or UCU_RS12555) and (UCU_RS13600 or UCU_RS12560).
- UDP-N-acetyl-alpha-D-glucosamine(2-) + Undecaprenyl phosphate → UMP + Undecaprenyl diphospho N-acetyl-glucosamine in the cytosol. UDP-N-acetylglucosamine:undecaprenylphosphate N-acetylglucosamine -1-phosphate transferase (EC 2.7.8.33), encoded by UCU_RS12615.
- Water + 30 UDP-N-acetyl-D-galactosamine(2-) + 30 UDPglucose ⇌ minor teichoic acid (acetylgalactosamine glucose phosphate, n=30) + 30 UDP + 30 UMP in the cytosol. Minor teichoic acid synthesis (n=30), no gene assigned.
- UDP-N-acetylmuramoyl-L-alanyl-gamma-D-glutamyl-L-lysyl-D-alanyl-D-alanine + Undecaprenyl phosphate → Undecaprenyl-diphospho-N-acetylmuramoyl-L-alanyl-gamma-D-glutamyl-L-lysyl-D-alanyl-D-alanine + UMP in the cytosol. phospho-N-acetylmuramoyl-pentapeptide-transferase (gamma-glutamate) (EC 2.7.8.13), encoded by UCU_RS06935.
- Undecaprenyl-diphospho-N-acetylmuramoyl-L-alanyl-gamma-D-glutamyl-L-lysyl-D-alanyl-D-alanine + UDP-N-acetyl-alpha-D-glucosamine(2-) → proton + Undecaprenyl-diphospho-N-acetylmuramoyl-(N-acetylglucosamine)-L-alanyl-gamma-D-glutamyl-L-lysyl-D-alanyl-D-alanine + UDP in the cytosol. UDP-N-acetylglucosamine-N-acetylmuramyl-(pentapeptide)pyrophosphoryl-undecaprenol N-acetylglucosamine transferase (EC 2.4.1.227), encoded by UCU_RS06945.
- ATP + Ammonium + Undecaprenyl-diphospho-N-acetylmuramoyl-(N-acetylglucosamine)-L-alanyl-gamma-D-glutamyl-L-lysyl-D-alanyl-D-alanine → ADP + proton + hydrogenphosphate + Undecaprenyl-diphospho-N-acetylmuramoyl-(N-acetylglucosamine)-L-alanyl-D-isoglutaminyl-L-lysyl-D-alanyl-D-alanine in the cytosol. glutamine synthetase (uaaGgla) (EC 6.3.1.2), encoded by UCU_RS12440.
- Undecaprenyl phosphate + UDP-N-acetylmuramoyl-L-alanyl-D-glutamyl-meso-2,6-diaminopimeloyl-D-alanyl-D-alanine → Undecaprenyl-diphospho-N-acetylmuramoyl-L-alanyl-D-glutamyl-meso-2,6-diaminopimeloyl-D-alanyl-D-alanine + UMP in the cytosol. phospho-N-acetylmuramoyl-pentapeptide-transferase (meso-2,6-diaminopimelate) (EC 2.7.8.13), encoded by UCU_RS06935.
- UDP-N-acetyl-alpha-D-glucosamine(2-) + Undecaprenyl-diphospho-N-acetylmuramoyl-L-alanyl-D-glutamyl-meso-2,6-diaminopimeloyl-D-alanyl-D-alanine → proton + Undecaprenyl-diphospho-N-acetylmuramoyl-(N-acetylglucosamine)-L-ala-D-glu-meso-2,6-diaminopimeloyl-D-ala-D-ala + UDP in the cytosol. UDP-N-acetylglucosamine-N-acetylmuramyl-(pentapeptide)pyrophosphoryl-undecaprenol N-acetylglucosamine transferase (EC 2.4.1.227), encoded by UCU_RS06945.
- ATP + Ammonium + Undecaprenyl-diphospho-N-acetylmuramoyl-(N-acetylglucosamine)-L-ala-D-glu-meso-2,6-diaminopimeloyl-D-ala-D-ala → ADP + proton + hydrogenphosphate + Undecaprenyl-diphospho-N-acetylmuramoyl-(N-acetylglucosamine)-L-alanyl-D-glutaminyl-meso-2,6-diaminopimeloyl-D-alanyl-D-alanine in the cytosol. glutamine synthetase (uaagmda) (EC 6.3.1.2), encoded by UCU_RS12440.
- Peptidoglycan polymer (n-1 subunits) + proton + Undecaprenyl-diphospho-N-acetylmuramoyl-(N-acetylglucosamine)-L-ala-D-glu-meso-2,6-diaminopimeloyl-D-ala-D-ala → Peptidoglycan polymer (n subunits) + Carbon dioxide + Undecaprenyl diphosphate in the cytosol. Peptidoglycan subunit synthesis, encoded by UCU_RS07785 or UCU_RS05480 or UCU_RS10805.
- Water + Undecaprenyl diphosphate → proton + hydrogenphosphate + Undecaprenyl phosphate in the cytosol. undecaprenyl-diphosphatase (EC 3.6.1.27), encoded by UCU_RS13375.
- Peptidoglycan polymer (n-1 subunits) + Prenol-45n teichoic acid-glucose substituted ⇌ glycerol teichoic acid (n=45), linked, glucose substituted + Undecaprenyl phosphate in the cytosol. Teichoic acid glucose substituted export, encoded by (UCU_RS12560 or UCU_RS13600) and (UCU_RS13605 or UCU_RS12555).
- Peptidoglycan polymer (n-1 subunits) + Prenol-45n teichoic acid ⇌ glycerol teichoic acid (n=45), linked, unsubstituted + Undecaprenyl phosphate in the cytosol. Teichoic acid unsubstituted export, encoded by (UCU_RS12560 or UCU_RS13600) and (UCU_RS12555 or UCU_RS13605).
- Prenol-45n teichoic acid + 45 UDPglucose ⇌ 45 proton + Prenol-45n teichoic acid-glucose substituted + 45 UDP in the cytosol. Polyglycerol-phosphate alpha-glucosyltransferase, no gene assigned.
- Ethanolamine → Acetaldehyde + Ammonium in the cytosol. Ethanolamine ammonia-lyase (EC 4.3.1.7), encoded by UCU_RS10275 or UCU_RS10270.
- Acetyl-CoA + D-Glucosamine 1-phosphate → N-Acetyl-D-glucosamine 1-phosphate + Coenzyme A + proton in the cytosol. glucosamine-1-phosphate N-acetyltransferase (EC 2.3.1.157), encoded by 1158628.3.39_5_4.peg.
- ATP + Ammonium + Undecaprenyl-diphospho-N-acetylmuramoyl-(N-acetylglucosamine)-L-alanyl-D-glutamyl-L-lysyl-D-alanyl-D-alanine → ADP + proton + hydrogenphosphate + Undecaprenyl-diphospho-N-acetylmuramoyl-(N-acetylglucosamine)-L-alanyl-D-glutaminyl-L-lysyl-D-alanyl-D-alanine in the cytosol. glutamine synthetase (uaaAgld) (EC 6.3.1.2), encoded by UCU_RS12440.
- Glycerol 3-phosphate + fa6coa,Iso-C16:0 CoA Isohexadecanoyl-CoA ⇌ 1-hexadecanoyl-sn-glycerol 3-phosphate + Coenzyme A in the cytosol. Hexadecanoyl(palmitoyl)-glycerol-3-phosphate O-acyltransferase, encoded by unknown gene and UCU_RS17285.
- 1,2-Diisoheptadecanoyl-sn-glycerol + UDPglucose ⇌ proton + Monoglucosyl-1,2 diisoheptadecanoylglycerol + UDP in the cytosol. isoheptadecanoyl-UDP-glucosyltransferase (monoglucosyl), no gene assigned.
- Monoglucosyl-1,2 diisoheptadecanoylglycerol + UDPglucose ⇌ Diglucosyl-1,2 diisoheptadecanoylglycerol + proton + UDP in the cytosol. isoheptadecanoyl-UDP-glucosyltransferase (diglucosyl), no gene assigned.
- 24 CDPglycerol + Diglucosyl-1,2 diisoheptadecanoylglycerol ⇌ 24 CMP + 24 proton + Isoheptadecanoyllipoteichoic acid (n=24), linked, unsubstituted in the cytosol. isoheptadecanoyl-lipoteichoic acid synthesis (n=24), linked, unsubstituted (EC 2.7.8.12), encoded by UCU_RS13635.
- Isoheptadecanoyllipoteichoic acid (n=24), linked, unsubstituted + 24 UDPglucose ⇌ 24 proton + Isoheptadecanoyllipoteichoic acid (n=24), linked, glucose substituted + 24 UDP in the cytosol. Isoheptadecanoyl-lipoteichoic acid synthesis n=24 linked glucose substituted, no gene assigned.
- 24 D-alanine + 24 ATP + Isoheptadecanoyllipoteichoic acid (n=24), linked, unsubstituted → 24 AMP + 24 Water + Isoheptadecanoyllipoteichoic acid (n=24), linked, D-alanine substituted + 24 Diphosphate in the cytosol. Isoheptadecanoyl-lipoteichoic acid synthesis n=24 unlinked D-alanine substituted, encoded by UCU_RS14950.
- Isoheptadecanoyllipoteichoic acid (n=24), linked, unsubstituted + 24 UDP-N-acetyl-alpha-D-glucosamine(2-) ⇌ 24 proton + Isoheptadecanoyllipoteichoic acid (n=24), linked, N-acetyl-D-glucosamine + 24 UDP in the cytosol. isoheptadecanoyl-lipoteichoic acid synthesis (n=24), linked, N-acetylglucosamine substituted (EC 2.7.8.-), encoded by UCU_RS12615.
- D-Glucosamine 1-phosphate ⇌ D-Glucosamine 6-phosphate in the cytosol. phosphoglucosamine mutase (EC 5.4.2.10), encoded by 1158628.3.1891_3.peg or 1158628.3.2070_3.peg or 1158628.3.517_3.peg.
- Glycerol 3-phosphate + Stearoyl-CoA (n-C18:0CoA) → 1-octadecanoyl-sn-glycerol 3-phosphate + Coenzyme A in the cytosol. Stearoyl-glycerol-3-phosphate O-acyltransferase, encoded by unknown gene and UCU_RS17285.
- 1,2-Diacyl-sn-glycerol (dioctadecanoyl, n-C18:0) + UDPglucose → proton + Monoglucosyl-1,2 distearoylglycerol + UDP in the cytosol. Stearoyl-UDP-glucosyltransferase monoglucosyl, no gene assigned.
- Monoglucosyl-1,2 distearoylglycerol + UDPglucose → Diglucosyl-1,2 distearoylglycerol + proton + UDP in the cytosol. Stearoyl-UDP-glucosyltransferase diglucosyl, no gene assigned.
- 24 CDPglycerol + Diglucosyl-1,2 distearoylglycerol ⇌ 24 CMP + 24 proton + Stearoyllipoteichoic acid (n=24), linked, unsubstituted in the cytosol. stearoyl-lipoteichoic acid synthesis (n=24), linked, unsubstituted (EC 2.7.8.12), encoded by UCU_RS13635.
- Stearoyllipoteichoic acid (n=24), linked, unsubstituted + 24 UDPglucose ⇌ 24 proton + Stearoyllipoteichoic acid (n=24), linked, glucose substituted + 24 UDP in the cytosol. Stearoyl-lipoteichoic acsd synthesis n=24 linked glucose substituted, no gene assigned.
- 24 D-alanine + 24 ATP + Stearoyllipoteichoic acid (n=24), linked, unsubstituted → 24 AMP + 24 Water + 24 Diphosphate + Stearoyllipoteichoic acid (n=24), linked, D-alanine substituted in the cytosol. Stearoyl-lipoteichoic acid synthesis n=24 unlinked D-alanine substituted, encoded by UCU_RS14950.
- Stearoyllipoteichoic acid (n=24), linked, unsubstituted + 24 UDP-N-acetyl-alpha-D-glucosamine(2-) ⇌ 24 proton + Stearoyllipoteichoic acid (n=24), linked, N-acetyl-D-glucosamine + 24 UDP in the cytosol. stearoyl-lipoteichoic acid synthesis (n=24), linked, N-acetylglucosamine substituted (EC 2.7.8.-), encoded by UCU_RS12615.
- Glycerol 3-phosphate + Tetradecanoyl-CoA (n-C14:0CoA) ⇌ 1-tetradecanoyl-sn-glycerol 3-phosphate + Coenzyme A in the cytosol. Tetradecanoyl-CoA(myristoyl)-glycerol-3-phosphate O-acyltransferase, encoded by UCU_RS17285 and unknown gene.
- dTDP-4-dehydro-6-deoxy-alpha-D-glucose(2-) → dTDP-4-dehydro-6-deoxy-L-mannose(2-) in the cytosol. DTDP-4-Dehydrorhamnose 3, 5-Epimerase (EC 5.1.3.13), encoded by UCU_RS12590.
- 24 CDPglycerol + Diglucosyl-1,2 dimyristoylglycerol ⇌ 24 CMP + 24 proton + Myristoyllipoteichoic acid (n=24), linked, unsubstituted in the cytosol. myristoyl-lipoteichoic acid synthesis (n=24), linked, unsubstituted (EC 2.7.8.12), encoded by UCU_RS13635.
- 24 D-alanine + 24 ATP + Myristoyllipoteichoic acid (n=24), linked, unsubstituted → 24 AMP + 24 Water + Myristoyllipoteichoic acid (n=24), linked, D-alanine substituted + 24 Diphosphate in the cytosol. Myristoyl-lipoteichoic acid synthesis n=24 unlinked D-alanine substituted, encoded by UCU_RS14950.
- Myristoyllipoteichoic acid (n=24), linked, unsubstituted + 24 UDP-N-acetyl-alpha-D-glucosamine(2-) ⇌ 24 proton + Myristoyllipoteichoic acid (n=24), linked, N-acetyl-D-glucosamine + 24 UDP in the cytosol. myristoyl-lipoteichoic acid synthesis (n=24), linked, N-acetylglucosamine substituted (EC 2.7.8.-), encoded by UCU_RS12615.
- 24 CDPglycerol + Diglucosyl-1,2 dipalmitoylglycerol ⇌ 24 CMP + 24 proton + Palmitoyllipoteichoic acid (n=24), linked, unsubstituted in the cytosol. palmitoyl-lipoteichoic acid synthesis (n=24), linked, unsubstituted (EC 2.7.8.12), encoded by UCU_RS13635.
- 24 D-alanine + 24 ATP + Palmitoyllipoteichoic acid (n=24), linked, unsubstituted → 24 AMP + 24 Water + Palmitoyllipoteichoic acid (n=24), linked, D-alanine substituted + 24 Diphosphate in the cytosol. Palmitoyl-lipoteichoic acid synthesis n=24 unlinked D-alanine substituted, encoded by UCU_RS14950.
- Palmitoyllipoteichoic acid (n=24), linked, unsubstituted + 24 UDP-N-acetyl-alpha-D-glucosamine(2-) ⇌ 24 proton + Palmitoyllipoteichoic acid (n=24), linked, N-acetyl-D-glucosamine + 24 UDP in the cytosol. palmitoyl-lipoteichoic acid synthesis (n=24), linked, N-acetylglucosamine substituted (EC 2.7.8.-), encoded by UCU_RS12615.
- 24 CDPglycerol + Diglucosyl-1,2 dianteisopentadecanoylglycerol ⇌ Anteisopentadecanoyllipoteichoic acid (n=24), linked, unsubstituted + 24 CMP + 24 proton in the cytosol. anteisopentadecanoyl-lipoteichoic acid synthesis (n=24), linked, unsubstituted (EC 2.7.8.12), encoded by UCU_RS13635.
- Anteisopentadecanoyllipoteichoic acid (n=24), linked, unsubstituted + 24 D-alanine + 24 ATP → Anteisopentadecanoyllipoteichoic acid (n=24), linked, D-alanine substituted + 24 AMP + 24 Water + 24 Diphosphate in the cytosol. Anteisopentadecanoyl-lipoteichoic acid synthesis n=24 unlinked D-alanine substituted, encoded by UCU_RS14950.
- Anteisopentadecanoyllipoteichoic acid (n=24), linked, unsubstituted + 24 UDP-N-acetyl-alpha-D-glucosamine(2-) ⇌ Anteisopentadecanoyllipoteichoic acid (n=24), linked, N-acetyl-D-glucosamine + 24 proton + 24 UDP in the cytosol. anteisopentadecanoyl-lipoteichoic acid synthesis (n=24), linked, N-acetylglucosamine substituted (EC 2.7.8.-), encoded by UCU_RS12615.
- 24 CDPglycerol + Diglucosyl-1,2 dianteisoheptadecanoylglycerol ⇌ Anteisoheptadecanoyllipoteichoic acid (n=24), linked, unsubstituted + 24 CMP + 24 proton in the cytosol. anteisoheptadecanoyl-lipoteichoic acid synthesis (n=24), linked, unsubstituted (EC 2.7.8.12), encoded by UCU_RS13635.
- Anteisoheptadecanoyllipoteichoic acid (n=24), linked, unsubstituted + 24 UDPglucose ⇌ Anteisoheptadecanoyllipoteichoic acid (n=24), linked, glucose substituted + 24 proton + 24 UDP in the cytosol. Anteisoheptadecanoyl-lipoteichoic acid synthesis n=24 linked glucose substituted, no gene assigned.
- Anteisoheptadecanoyllipoteichoic acid (n=24), linked, unsubstituted + 24 D-alanine + 24 ATP → Anteisoheptadecanoyllipoteichoic acid (n=24), linked, D-alanine substituted + 24 AMP + 24 Water + 24 Diphosphate in the cytosol. Anteisoheptadecanoyl-lipoteichoic acid synthesis n=24 unlinked D-alanine substituted, encoded by UCU_RS14950.
- Anteisoheptadecanoyllipoteichoic acid (n=24), linked, unsubstituted + 24 UDP-N-acetyl-alpha-D-glucosamine(2-) ⇌ Anteisoheptadecanoyllipoteichoic acid (n=24), linked, N-acetyl-D-glucosamine + 24 proton + 24 UDP in the cytosol. anteisoheptadecanoyl-lipoteichoic acid synthesis (n=24), linked, N-acetylglucosamine substituted (EC 2.7.8.-), encoded by UCU_RS12615.
- 24 CDPglycerol + Diglucosyl-1,2 diisotetradecanoylglycerol ⇌ 24 CMP + 24 proton + Isotetradecanoyllipoteichoic acid (n=24), linked, unsubstituted in the cytosol. isotetradecanoyl-lipoteichoic acid synthesis (n=24), linked, unsubstituted (EC 2.7.8.12), encoded by UCU_RS13635.
- 24 D-alanine + 24 ATP + Isotetradecanoyllipoteichoic acid (n=24), linked, unsubstituted → 24 AMP + 24 Water + Isotetradecanoyllipoteichoic acid (n=24), linked, D-alanine substituted + 24 Diphosphate in the cytosol. Isotetradecanoyl-lipoteichoic acid synthesis n=24 unlinked D-alanine substituted, encoded by UCU_RS14950.
- Isotetradecanoyllipoteichoic acid (n=24), linked, unsubstituted + 24 UDP-N-acetyl-alpha-D-glucosamine(2-) ⇌ 24 proton + Isotetradecanoyllipoteichoic acid (n=24), linked, N-acetyl-D-glucosamine + 24 UDP in the cytosol. isotetradecanoyl-lipoteichoic acid synthesis (n=24), linked, N-acetylglucosamine substituted (EC 2.7.8.-), encoded by UCU_RS12615.
- 24 CDPglycerol + Diglucosyl-1,2 diisopentadecanoylglycerol ⇌ 24 CMP + 24 proton + Isopentadecanoyllipoteichoic acid (n=24), linked, unsubstituted in the cytosol. isopentadecanoyl-lipoteichoic acid synthesis (n=24), linked, unsubstituted (EC 2.7.8.12), encoded by UCU_RS13635.
- 24 D-alanine + 24 ATP + Isopentadecanoyllipoteichoic acid (n=24), linked, unsubstituted → 24 AMP + 24 Water + Isopentadecanoyllipoteichoic acid (n=24), linked, D-alanine substituted + 24 Diphosphate in the cytosol. Isopentadecanoyl-lipoteichoic acid synthesis n=24 unlinked D-alanine substituted, encoded by UCU_RS14950.
- Isopentadecanoyllipoteichoic acid (n=24), linked, unsubstituted + 24 UDP-N-acetyl-alpha-D-glucosamine(2-) ⇌ 24 proton + Isopentadecanoyllipoteichoic acid (n=24), linked, N-acetyl-D-glucosamine + 24 UDP in the cytosol. isopentadecanoyl-lipoteichoic acid synthesis (n=24), linked, N-acetylglucosamine substituted (EC 2.7.8.-), encoded by UCU_RS12615.
- 24 CDPglycerol + Diglucosyl-1,2 diisohexadecanoylglycerol ⇌ 24 CMP + 24 proton + Isohexadecanoyllipoteichoic acid (n=24), linked, unsubstituted in the cytosol. isohexadecanoyl-lipoteichoic acid synthesis (n=24), linked, unsubstituted (EC 2.7.8.12), encoded by UCU_RS13635.
- 24 D-alanine + 24 ATP + Isohexadecanoyllipoteichoic acid (n=24), linked, unsubstituted → 24 AMP + 24 Water + Isohexadecanoyllipoteichoic acid (n=24), linked, D-alanine substituted + 24 Diphosphate in the cytosol. Isohexadecanoyl-lipoteichoic acid synthesis n=24 unlinked D-alanine substituted, encoded by UCU_RS14950.
- Isohexadecanoyllipoteichoic acid (n=24), linked, unsubstituted + 24 UDP-N-acetyl-alpha-D-glucosamine(2-) ⇌ 24 proton + Isohexadecanoyllipoteichoic acid (n=24), linked, N-acetyl-D-glucosamine + 24 UDP in the cytosol. isohexadecanoyl-lipoteichoic acid synthesis (n=24), linked, N-acetylglucosamine substituted (EC 2.7.8.-), encoded by UCU_RS12615.
- proton + Nicotinamide adenine dinucleotide phosphate - reduced + UDP-N-acetyl-3-O-(1-carboxyvinyl)-D-glucosamine → Nicotinamide adenine dinucleotide phosphate + UDP-N-acetylmuramate in the cytosol. UDP-N-acetylenolpyruvoylglucosamine reductase (EC 1.1.1.158), encoded by UCU_RS14890.
- L-alanine + ATP + UDP-N-acetylmuramate → ADP + proton + hydrogenphosphate + UDP-N-acetylmuramoyl-L-alanine in the cytosol. UDP-N-acetylmuramoyl-L-alanine synthetase (EC 6.3.2.8), encoded by UCU_RS11515.
- ATP + D-Glutamate + UDP-N-acetylmuramoyl-L-alanine → ADP + proton + hydrogenphosphate + UDP-N-acetylmuramoyl-L-alanyl-D-glutamate in the cytosol. UDP-N-acetylmuramoyl-L-alanyl-D-glutamate synthetase (EC 6.3.2.9), encoded by UCU_RS06940.
- meso-2,6-Diaminoheptanedioate + ATP + UDP-N-acetylmuramoyl-L-alanyl-D-glutamate → ADP + proton + hydrogenphosphate + UDP-N-acetylmuramoyl-L-alanyl-D-gamma-glutamyl-meso-2,6-diaminopimelate in the cytosol. UDP-N-acetylmuramoyl-L-alanyl-D-glutamyl-meso-2,6-diaminopimelate synthetase (EC 6.3.2.13), no gene assigned.
- D-Alanyl-D-alanine + ATP + UDP-N-acetylmuramoyl-L-alanyl-D-gamma-glutamyl-meso-2,6-diaminopimelate → ADP + proton + hydrogenphosphate + UDP-N-acetylmuramoyl-L-alanyl-D-glutamyl-meso-2,6-diaminopimeloyl-D-alanyl-D-alanine in the cytosol. UDP-N-acetylmuramoyl-L-alanyl-D-glutamyl-meso-2,6-diaminopimeloyl-D-alanyl-D-alanine synthetase (EC 6.3.2.15), no gene assigned.
- Farnesyl diphosphate + 8 Isopentenyl diphosphate → 8 Diphosphate + Undecaprenyl diphosphate in the cytosol. Undecaprenyl diphosphate synthase (EC 2.5.1.31), encoded by UCU_RS13645.

Genes: UCU_RS12615, UCU_RS14955, UCU_RS14960, UCU_RS14950, UCU_RS14965, UCU_RS13635, UCU_RS08045, UCU_RS10275, UCU_RS10270, 1158628.3.39_5_4.peg, UCU_RS12440, UCU_RS17285, UCU_RS06935, UCU_RS07785, UCU_RS05480, UCU_RS10805, 1158628.3.1891_3.peg, 1158628.3.2070_3.peg, 1158628.3.517_3.peg, UCU_RS12590, UCU_RS13605, UCU_RS12555, UCU_RS13600, UCU_RS12560, UCU_RS06945, UCU_RS06940, UCU_RS11515, UCU_RS14890, UCU_RS13375, UCU_RS13645

Subsystem: Cell wall biosynthesis